AGORA2 Enterococcus faecalis B2255: Citric acid cycle
Organism: Enterococcus faecalis B2255
4 reactions and 6 genes.

1. Citrate Lyase (CITL), EC 4.1.3.6
   Citrate -> Acetate + Oxaloacetate  (cytosol)
   Genes: S9S_RS04180 or S9S_RS04175 or S9S_RS04185

2. Malate Dehydrogenase (MDH), EC 1.1.1.299, 1.1.1.37
   L-malate + NAD+ <-> H+ + NADH + Oxaloacetate  (cytosol)
   Genes: 1157355.3.244_38.peg or 1157355.3.616_38.peg

3. fumarate reductase (FRD7), EC 1.3.99.1
   Fumarate + Ubiquinol-8 -> Ubiquinone-8 + Succinate  (cytosol)

4. succinate dehydrogenase (SUCD1), EC 1.3.5.2
   FAD + Succinate <-> FADH2 + Fumarate  (cytosol)
   Genes: S9S_RS16455

Genes: S9S_RS04180, S9S_RS04175, S9S_RS04185, 1157355.3.244_38.peg, 1157355.3.616_38.peg, S9S_RS16455